84023.0 (lanl/friendlyNets): Porphyrin and chlorophyll metabolism
Organism: Clostridium autoethanogenum
35 reactions and 30 genes.
The model file names no subsystems; reactions are grouped by the subsystem or pathway that their identifiers have in BiGG, VMH, KEGG or MetaCyc, so a group may be only a fragment of its pathway.

reaction | equation | compartment | EC | gene rule | PMID
rxn03535_c0: ATP:cob(I)yrinic acid-a,c-diamide Cobeta-adenosyltransferase | Cob(I)yrinate diamide + ATP + H+ → Triphosphate + Adenosyl cobyrinate diamide | cytosol | 2.5.1.17 | WP_023162133.1 or WP_087877544.1 | -
rxn03540_c0: adenosylcobyric acid synthase (glutamine-hydrolysing) | 4 H2O + 4 ATP + 4 L-Glutamine + Adenosyl cobyrinate diamide → 4 ADP + 4 Phosphate + 4 L-Glutamate + 4 H+ + Adenosylcobyric acid | cytosol | 6.3.5.10 | WP_023162153.1 | -
rxn06937_c0: L-Glutamate:tRNA(Glu) ligase (AMP-forming) | tRNA-Glu + ATP + L-Glutamate → L-Glutamyl-tRNA-Glu + PPi + AMP + H+ | cytosol | 6.1.1.17, 6.1.1.24 | WP_023163141.1 or WP_023163141.1 | -
rxn06591_c0: L-glutamate-semialdehyde: NADP+ oxidoreductase(L-glutamyl-tRNA(Glu)-forming) | NADPH + H+ + L-Glutamyl-tRNA-Glu ⇌ NADP + L-Glutamate1-semialdehyde + tRNA-Glu | cytosol | 1.2.1.70 | WP_023162665.1 | -
rxn01629_c0: (S)-4-Amino-5-oxopentanoate 4,5-aminomutase | 5-Aminolevulinate ⇌ L-Glutamate1-semialdehyde | cytosol | 5.4.3.8 | WP_023162666.1 | -
rxn04384_c0: adenosylcobyric acid:(R)-1-aminopropan-2-yl phosphate ligase | (R)-1-Aminopropan-2-yl phosphate + Adenosylcobyric acid + ATP → Adenosyl cobinamide phosphate + ADP + Phosphate + H+ | cytosol | 6.3.1.10 | WP_029702205.1 | -
rxn03537_c0: Adenosyl cobinamide phosphate guanyltransferase | GTP + Adenosyl cobinamide phosphate → Adenosylcobinamide-GDP + PPi + H+ | cytosol | 2.7.7.62 | WP_013240176.1 | -
rxn03538_c0: Adenosylcobalamin 5'-phosphate synthase | alpha-Ribazole + Adenosylcobinamide-GDP ⇌ Calomide + H+ + GMP | cytosol | 2.7.8.26 | WP_029169910.1 | -
rxn05054_c0: adenosylcobyric acid:(R)-1-aminopropan-2-ol ligase (ADP-forming) | 1-Aminopropan-2-ol + ATP + Adenosylcobyric acid → ADP + Phosphate + H+ + Adenosyl cobinamide | cytosol | 6.3.1.10 | WP_029702205.1 | -
rxn03536_c0: Adenosyl cobinamide kinase | Adenosyl cobinamide + ATP → ADP + H+ + Adenosyl cobinamide phosphate | cytosol | 2.7.1.156 | WP_013240176.1 | -
rxn04413_c0: rxn04413 | GTP + Adenosyl cobinamide → GDP + H+ + Adenosyl cobinamide phosphate | cytosol | 2.7.1.156 | WP_013240176.1 | -
rxn00029_c0: 5-aminolevulinate hydro-lyase (adding 5-aminolevulinate and cyclizing; porphobilinogen-forming) | 2 5-Aminolevulinate → 2 H2O + H+ + Porphobilinogen | cytosol | 4.2.1.24 | WP_023162147.1 | -
rxn00060_c0: porphobilinogen:(4-[2-carboxyethyl]-3-[carboxymethyl]pyrrol-2-yl)methyltransferase (hydrolysing) | 4 Porphobilinogen + H2O → Hydroxymethylbilane + 4 NH3 | cytosol | 2.5.1.61, 4.3.1.8 | WP_023162149.1 | -
rxn02264_c0: Hydroxymethylbilane hydro-lyase(cyclizing) | Hydroxymethylbilane ⇌ UroporphyrinogenIII + H2O | cytosol | 4.2.1.75 | WP_023162148.1 | -
rxn02774_c0: S-Adenosyl-L-methionine:uroporphyrin-III C-methyltransferase | Precorrin 2 + NAD ⇌ Sirohydrochlorin + NADH + 2 H+ | cytosol | 1.3.1.76 | WP_023162150.1 | -
rxn04045_c0: sirohydrochlorin cobalt-lyase | Co2+ + Sirohydrochlorin ⇌ Cobalt-precorrin 2 + 2 H+ | cytosol | 4.99.1.3 | WP_023162136.1 | -
rxn14270_c0: S-adenosyl-L-methionine:cobalt-factor-II C20-methyltransferase | S-Adenosyl-L-methionine + Cobalt-precorrin 2 ⇌ Cobalt-factor III + S-Adenosyl-homocysteine + H+ | cytosol | 2.1.1.151 | WP_029169886.1 | -
rxn04048_c0: cobalt-precorrin-4 methyltransferase | S-Adenosyl-L-methionine + Cobalt-precorrin 4 ⇌ S-Adenosyl-homocysteine + Cobalt-precorrin 5 + H+ | cytosol | 2.1.1.133 | WP_023162139.1 | -
rxn07587_c0: S-adenosyl-L-methionine:cobalt-precorrin-5B (C1)-methyltransferase | S-Adenosyl-L-methionine + Cobalt-precorrin 5B ⇌ Cobalt-precorrin 6 + S-Adenosyl-homocysteine + H+ | cytosol | 2.1.1.195 | WP_023162143.1 | -
rxn04047_c0: precorrin-3B C17-methyltransferase | Cobalt-precorrin 3 + S-Adenosyl-L-methionine ⇌ S-Adenosyl-homocysteine + Cobalt-precorrin 4 | cytosol | 2.1.1.131 | WP_023162137.1 | -
rxn07588_c0: rxn07588 | Cobalt-precorrin 6B + S-Adenosyl-L-methionine ⇌ S-Adenosyl-homocysteine + H+ + Cobalt-precorrin 7 | cytosol | 2.1.1.-, 2.1.1.132 | WP_023162141.1 | -
rxn39860_c0: S-adenosyl-L-methionine:cobalt-precorrin-7 C5-methyltransferase | S-Adenosyl-L-methionine + Cobalt-precorrin 7 ⇌ S-Adenosyl-homocysteine + H+ + Cobalt-precorrin 8 | cytosol | 2.1.1.289 | WP_023162142.1 | -
rxn04052_c0: precorrin-8X methylmutase | Cobalt-precorrin 8 + 2 H+ ⇌ Cobyrinate | cytosol | 5.4.1.2, 5.4.99.60 | WP_023162144.1 | -
rxn06979_c0: cobyrinate:L-glutamine amido-ligase (ADP-forming) | 2 H2O + 2 ATP + 2 L-Glutamine + Cobyrinate → Cob(II)yrinate diamide + 2 ADP + 2 Phosphate + 2 L-Glutamate + 2 H+ | cytosol | 6.3.5.11 | WP_023162146.1 | -
rxn07589_c0: S-adenosyl-L-methionine:precorrin-7 C15-methyltransferase (C-12-decarboxylating) | Cobalt-precorrin 7 + S-Adenosyl-L-methionine → CO2 + S-Adenosyl-homocysteine + Cobalt-precorrin 8 | cytosol | 2.1.1.196 | WP_023162142.1 | -
rxn04050_c0: precorrin-6A reductase | NADPH + H+ + Cobalt-precorrin 6 ⇌ NADP + Cobalt-precorrin 6B | cytosol | 1.3.1.54 | WP_023162135.1 | -
rxn07586_c0: cobalt-precorrin 5A acylhydrolase | H2O + Cobalt-precorrin 5 ⇌ Cobalt-precorrin 5B + Acetaldehyde | cytosol | 3.7.1.12 | WP_023162138.1 | -
rxn02056_c0: S-Adenosyl-L-methionine:uroporphyrin-III C-methyltransferase | Siroheme + 2 H+ ⇌ Sirohydrochlorin + Fe2+ | cytosol | 4.99.1.4 | WP_023162150.1 | -
rxn00074_c0: cob(I)alamin:NAD+ oxidoreductase | NAD + H+ + 2 Cbl ⇌ 2 Vitamin B12r + NADH | cytosol | 1.16.1.4 | WP_013240569.1 | -
rxn05029_c0: ATP:cobinamide Cobeta-adenosyltransferase | Cobinamide + ATP + H+ → Triphosphate + Adenosyl cobinamide | cytosol | 2.5.1.17 | WP_023162133.1 or WP_087877544.1 or WP_023162133.1 | -
rxn01084_c0: ATP:cob(I)alamin Co-beta-adenosyltransferase | ATP + Cbl → Calomide + Triphosphate | cytosol | 2.5.1.17 | WP_023162133.1 or WP_087877544.1 | -
rxn04386_c0: ATP:L-threonine O-phosphotransferase | ATP + L-Threonine → ADP + H+ + L-Threonine phosphate | cytosol | 2.7.1.-, 2.7.1.177 | WP_023162134.1 | -
rxn04385_c0: L-threonine-O-3-phosphate carboxy-lyase | L-Threonine phosphate + H+ → CO2 + (R)-1-Aminopropan-2-yl phosphate | cytosol | 4.1.1.81 | WP_023162151.1 | -
rxn02897_c0: Nicotinate-nucleotide:dimethylbenzimidazole phospho-D-ribosyltransferase | Dimethylbenzimidazole + Nicotinate ribonucleotide ⇌ H+ + Niacin + alpha-Ribazole 5'-phosphate | cytosol | 2.4.2.21 | WP_023162145.1 | -
rxn03150_c0: alpha-ribazole 5-phosphate phosphatase | alpha-Ribazole 5'-phosphate + H2O → alpha-Ribazole + Phosphate | cytosol | 3.1.3.73 | WP_023162260.1 or WP_023161850.1 | -

Genes: WP_023162139.1, WP_029702205.1, WP_023162149.1, WP_023162148.1, WP_023162133.1, WP_087877544.1, WP_023163141.1, WP_023162147.1, WP_023162150.1, WP_023162151.1, WP_013240176.1, WP_023162666.1, WP_023162153.1, WP_023162144.1, WP_013240569.1, WP_023162138.1, WP_023162136.1, WP_023162143.1, WP_023162260.1, WP_023161850.1, WP_029169910.1, WP_023162146.1, WP_023162134.1, WP_023162145.1, WP_023162137.1, WP_023162142.1, WP_023162665.1, WP_023162141.1, WP_023162135.1, WP_029169886.1